The Consensus Genome-Scale Metabolic Model of Yeast (hongzhonglu/digital_cell_course): Butanoate metabolism
Organism: Saccharomyces cerevisiae S288C
4 reactions and 5 genes.

1. (R,R)-butanediol dehydrogenase, EC 1.1.1.4
   (R,R)-2,3-butanediol + NAD <=> (R)-acetoin + H+ + NADH  (cytoplasm)
   Genes: BDH1 [YAL060W]
   KEGG R02946; MetaNetX MNXR107844

2. acetaldehyde condensation, EC 4.1.1.-, 4.1.1.1, 4.1.1.43, 4.1.1.74
   2 acetaldehyde => (R)-acetoin  (cytoplasm)
   Genes: PDC6 [YGR087C] or PDC1 [YLR044C] or PDC5 [YLR134W]
   Evidence: PMID 12902239
   MetaNetX MNXR95211

3. Acetoacetate:CoA ligase (AMP-forming), EC 6.2.1.16
   ATP + coenzyme A + acetoacetate => acetoacetyl-CoA + AMP + diphosphate  (cytoplasm)
   KEGG R01357; MetaNetX MNXR95136
   Note: added after the Biolog update (PR #149); rhea:16117;acetoacetate_C Source

4. meso-2,3-butanediol dehydrogenase, EC 1.1.1.-
   NAD + meso-2,3-butanediol <=> H+ + NADH + acetoin  (cytoplasm)
   Genes: BDH2 [YAL061W] or BDH1 [YAL060W]
   KEGG R10504; MetaNetX MNXR195390
   Note: New rxns from databases curation (PR #304)

Genes: BDH1, PDC6, PDC1, PDC5, BDH2